Xenobiotics metabolism in Lactococcus garvieae 8831
Subsystem of AGORA2 Lactococcus garvieae 8831, a genome-scale metabolic model of Lactococcus garvieae 8831, version 2.01. It holds 30 reactions and 27 genes.
Reactions are grouped by the subsystem they have in other AGORA2 strains.

1. 5-Amino-4-imidazole carboxylate synthase
   5-Aminoimidazole + CO2 <=> 4-Amino-5-imidazolecarboxylic acid + H+  (cytoplasm)
   Genes: WP_019294126.1

2. alcophosphamide:NAD+ oxidoreductase
   Aldophosphamide + H+ + NADH <=> Alcophosphamide + NAD+  (cytoplasm)
   Genes: LG8831_RS0107575 or LG8831_RS0102820 or LG8831_RS0110350 or WP_035005324.1 or WP_029345651.1

3. 2-carboxybenzaldehyde dehydrogenase
   H2O + NAD+ + o-Formylbenzoic acid <=> 2 H+ + NADH + Phthalate  (cytoplasm)
   Genes: WP_019294325.1 or LG8831_RS0110265

4. 3-Carboxy-2-hydroxymuconate semialdehyde decarboxylase
   2-Hydroxymuconate semialdehyde + CO2 <=> 3-Carboxy-2-hydroxymuconate semialdehyde + H+  (cytoplasm)
   Genes: WP_019294126.1

5. Bis(4-chlorophenyl)methane carboxylase
   Bis(4-chlorophenyl)methane + CO2 <=> Bis(4-chlorophenyl)acetate + H+  (cytoplasm)
   Genes: WP_019294126.1

6. cis-3-Chloro-2-propene-1-ol:NAD+ oxidoreductase
   cis-3-Chloro-2-propene-1-ol + NAD+ <=> cis-3-Chloroallyl aldehyde + H+ + NADH  (cytoplasm)
   Genes: WP_029345651.1 or LG8831_RS0110350 or WP_035005324.1 or LG8831_RS0102820 or LG8831_RS0107575

7. Cyromazine hydrolase
   Cyclopropylmelamine + H2O + H+ <=> N-Cyclopropylammeline + Ammonium  (cytoplasm)
   Genes: I6G86_RS07405 or LG8831_RS0103770

8. N-Cyclopropylammeline Hydrolase
   N-Cyclopropylammeline + H2O + H+ <=> N-Cyclopropylammelide + Ammonium  (cytoplasm)
   Genes: I6G86_RS07405 or LG8831_RS0103770

9. N-Cyclopropylammelide Hydrolase
   N-Cyclopropylammelide + H2O + H+ <=> Cyanuric acid + Cyclopropylamine  (cytoplasm)
   Genes: I6G86_RS07405 or LG8831_RS0103770

10. Cephalosporin-C acetylhdrolase
   Cephalosporin C + H2O <=> Acetate + Deacetylcephalosporin C + H+  (cytoplasm)
   Genes: WP_019293978.1

11. Dichloromethane chloride-lyase (chloride-hydrolysing)
   Dichloromethane + H2O <=> 2 Hydrochloric Acid + formaldehyde  (cytoplasm)
   Genes: I6G86_RS00650 or LG8831_RS0109535

12. formaldehyde:NAD+ oxidoreductase (mycothiol-formylating)
   formaldehyde + Mycothiol + NAD+ <=> H+ + NADH + S-Formylmycothiol  (cytoplasm)
   Genes: WP_019294325.1 or LG8831_RS0110265

13. 5-deoxy-5-fluorocytidine aminohydrolase
   5-Deoxy-5-fluorocytidine + H2O + H+ <=> 5-Deoxy-5-fluorouridine + Ammonium  (cytoplasm)
   Genes: LG8831_RS0106240

14. N-Formimino-L-aspartate hydroxylase
   N-Formimino-L-aspartate <=> H2O + Imidazolone acetate  (cytoplasm)
   Genes: LG8831_RS0103950

15. 5-fluorouridine monophosphate:diphosphate phospho-alpha-D-ribosyl-transferase
   5-Fluorouracil + H+ + 5-Phospho-alpha-D-ribose 1-diphosphate <=> 5-Fluorouridine monophosphate + Diphosphate  (cytoplasm)
   Genes: WP_019293560.1 or WP_019293571.1 or LG8831_RS0104590

16. 2-Hydroxy-cyclohexan-1-one amidohydrolase
   epsilon-Caprolactam + H2O <=> 6-Aminohexanoate  (cytoplasm)
   Genes: LG8831_RS0103950

17. 2-Hydroxyisophthalate Decarboxylase
   H+ + 2-Hydroxy-1,3-benzenedicarboxylic acid <=> CO2 + Salicylic acid, o-Hydroxybenzoic acid  (cytoplasm)
   Genes: WP_019294126.1

18. Trichloroethanol:NAD+ Oxidoreductase, EC 1.1.1.1
   Chloral Hydrate + H+ + NADH => Trichloroethanol + H2O + NAD+  (cytoplasm)
   Genes: LG8831_RS0107575 or LG8831_RS0102820 or WP_035005324.1 or LG8831_RS0110350 or WP_029345651.1
   KEGG R07105

19. 4-Hydroxymethylsalicylaldehyde: NAD+ Oxidoreductase
   2-Hydroxy-4-hydroxymethyl-benzaldehyde + H2O + NAD+ <=> 4-Hydroxymethylsalicylate + 2 H+ + NADH  (cytoplasm)
   Genes: WP_019294325.1 or LG8831_RS0110265

20. 1-Hydroxy-2-naphthaldehyde: NAD+ Oxidoreductase
   1-Hydroxy-2-naphthaldehyde + H2O + NAD+ <=> 1-Hydroxy-2-naphthoate + 2 H+ + NADH  (cytoplasm)
   Genes: WP_019294325.1 or LG8831_RS0110265

21. 4-hydroxy-5-phenyltetrahydro-1,3-oxazin-2-one:NAD+ oxidoreductase
   4-Hydroxy-5-phenyltetrahydro-1,3-oxazin-2-one + NAD+ <=> 5-Phenyl-1,3-oxazinane-2,4-dione + H+ + NADH  (cytoplasm)
   Genes: LG8831_RS0107575 or LG8831_RS0102820 or WP_035005324.1 or LG8831_RS0110350 or WP_029345651.1

22. ATP:5-methyldeoxycytidine-5-phosphate phosphotransferase
   ATP + Deoxy-5-methylcytidylate <=> 5-Methyldeoxycytidine diphosphate + ADP  (cytoplasm)
   Genes: WP_019292238.1

23. 3-Methylsalicylaldehyde: NAD+ Oxidoreductase
   H2O + 2-Hydroxy-3-methylbenzaldehyde + NAD+ <=> 3-Methylsalicylate + 2 H+ + NADH  (cytoplasm)
   Genes: WP_019294325.1 or LG8831_RS0110265

24. 1-Naphthaldehyde: NAD+ Oxidoreductase
   1-Naphthaldehyde + H2O + NAD+ <=> alpha-Naphthoic acid + 2 H+ + NADH  (cytoplasm)
   Genes: LG8831_RS0110265 or WP_019294325.1

25. 2-Naphthaldehyde: NAD+ Oxidoreductase
   2-Naphthaldehyde + H2O + NAD+ <=> beta-Naphthoic acid + 2 H+ + NADH  (cytoplasm)
   Genes: WP_019294325.1 or LG8831_RS0110265

26. 2-phenyl-1,3-propanediol monocarbamate:NAD+ oxidoreductase
   2-Phenyl-1,3-propanediol monocarbamate + NAD+ <=> 3-Carbamoyl-2-phenylpropionaldehyde + H+ + NADH  (cytoplasm)
   Genes: WP_029345651.1 or WP_035005324.1 or LG8831_RS0110350 or LG8831_RS0107575 or LG8831_RS0102820

27. ATP:streptomycin 6-phosphotransferase
   ATP + Streptomycin <=> ADP + Streptomycin 6-phosphate  (cytoplasm)
   Genes: LG8831_RS0108300 or LG8831_RS0107950 or WP_019292455.1

28. trans-3-Chloro-2-propene-1-ol:NAD+ oxidoreductase
   NAD+ + trans-3-Chloro-2-propene-1-ol <=> H+ + NADH + trans-3-Chloroallyl aldehyde  (cytoplasm)
   Genes: LG8831_RS0102820 or LG8831_RS0107575 or WP_029345651.1 or LG8831_RS0110350 or WP_035005324.1

29. 6-thioinosine 5-monophosphate:NAD+ oxidoreductase
   6-Thioinosine 5-monophosphate + H2O + NAD+ <=> 6-Thioxanthine 5-monophosphate + H+ + NADH  (cytoplasm)
   Genes: guaB

30. ATP:viomycin O-phosphotransferase
   ATP + Viomycin <=> ADP + H+ + O-Phosphoviomycin  (cytoplasm)
   Genes: LG8831_RS0104485 or WP_019292903.1 or WP_019293563.1 or WP_019293537.1

Genes: WP_019294126.1, LG8831_RS0107575, LG8831_RS0102820, LG8831_RS0110350, WP_035005324.1, WP_029345651.1, WP_019294325.1, LG8831_RS0110265, I6G86_RS07405, LG8831_RS0103770, WP_019293978.1, I6G86_RS00650, LG8831_RS0109535, LG8831_RS0106240, LG8831_RS0103950, WP_019293560.1, WP_019293571.1, LG8831_RS0104590, WP_019292238.1, LG8831_RS0108300, LG8831_RS0107950, WP_019292455.1, guaB, LG8831_RS0104485, WP_019292903.1, WP_019293563.1, WP_019293537.1